Generated by homology with MetaCyc database (JunGeng/Microbiota-D3): UDP-N-acetyl-beta-L-fucosamine biosynthesis
Organism: Bacteroides thetaiotaomicron
4 reactions and 3 genes.

- UDP-N-acetyl-alpha-D-glucosamine -> UDP-2-acetamido-2,6-dideoxy-beta-L-arabino-hex-4-ulose + H2O in the system. UDP-N-acetylglucosamine 4,6-dehydratase;UDP-N-acetylglucosamine 4,6-dehydratase (configuration-inverting) (EC 4.2.1.115), encoded by NP_809294.1. Rhea 26112.
- UDP-2-acetamido-2,6-dideoxy-beta-L-arabino-hex-4-ulose -> UDP-2-acetamido-2,6-dideoxy-beta-L-lyxo-4-hexulose in the system. UDP-2-acetamido-2,6-dideoxy-beta-L-arabino-hex-4-ulose 3-epimerase, encoded by NP_809295.1. PMID 12464616.
- UDP-N-acetyl-beta-L-pneumosamine + NAD(P)+ <-> UDP-2-acetamido-2,6-dideoxy-beta-L-lyxo-4-hexulose + NADH-P-OR-NOP + H+ in the system. UDP-2-acetamido-2,6-dideoxy-beta-L-talose dehydrogenase, encoded by NP_809295.1. PMID 12464616.
- UDP-N-acetyl-beta-L-pneumosamine -> UDP-N-acetyl-beta-L-fucosamine in the system. UDP-2-acetamido-2,6-dideoxy-beta-L-talose 2-epimerase (EC 5.1.3.28), encoded by NP_809296.1. PMID 12464616.

Genes: NP_809294.1, NP_809296.1, NP_809295.1